AGORA2 Streptococcus agalactiae LMG 15085: Vitamin B6 metabolism
Organism: Streptococcus agalactiae LMG 15085
7 reactions and 8 genes.

1. Erythronate 4-phosphate (4per) dehydrogenase (PERD), EC 1.1.1.290
   4-Phospho-D-erythronate + NAD+ <-> H+ + NADH + 2-Oxo-3-hydroxy-4-phosphobutanoate  (cytosol)
   Genes: 1154819.3.899_4.peg or 1154819.3.900_4.peg

2. O-Phospho-4-hydroxy-L-threonine:2-oxoglutarate aminotransferase (OHPBAT), EC 2.6.1.52
   L-glutamate + 2-Oxo-3-hydroxy-4-phosphobutanoate <-> 2-Oxoglutarate + O-Phospho-4-hydroxy-L-threonine  (cytosol)
   Genes: 1154819.3.897.peg

3. 4-Hydroxy-L-threonine synthase (4HTHRS), EC 4.2.3.1
   H2O + O-Phospho-4-hydroxy-L-threonine -> 4-Hydroxy-L-threonine + phosphate  (cytosol)
   Genes: SAG0084_RS118125 or WP_001029129.1

4. Pyridoxine biosynthesis glutamine amidotransferase (PLPS), EC 2.4.2.-
   Glyceraldehyde 3-phosphate + L-glutamine + D-ribulose 5-phosphate(2-) -> L-glutamate + 3 H2O + H+ + phosphate + Pyridoxal 5-phosphate  (cytosol)

5. Pyridoxamine Kinase (PYDAMK), EC 2.7.1.35
   ATP + Pyridoxamine -> ADP + H+ + Pyridoxamine 5-phosphate  (cytosol)
   Genes: SAG0084_RS110855 or WP_001220331.1

6. Pyridoxal Kinase (PYDXK), EC 2.7.1.35
   ATP + Pyridoxal -> ADP + H+ + Pyridoxal 5-phosphate  (cytosol)
   Genes: 1154819.3.1943_12.peg

7. Pyridoxine Kinase (PYDXNK), EC 2.7.1.35
   ATP + Pyridoxine -> ADP + H+ + Pyridoxine 5-phosphate  (cytosol)
   Genes: WP_001220331.1 or SAG0084_RS110855